A KEGG organism pathway
Organism: Campylobacter blaseri (Prokaryotes > Bacteria > Campylobacterota > Campylobacter)
Projected from a reference pathway through KEGG orthologs, so not all of it need apply to this organism.

[Reaction sequence 1]
1. L-Glutamate => L-Glutamyl-tRNA(Glu). tRNA(Glu) + L-Glutamate + ATP <=> L-Glutamyl-tRNA(Glu) + Diphosphate + AMP (R05578, EC 6.1.1.17). Catalysed by glutamyl-tRNA synthetase: gltX1 (CBLAS_1246), gltX2 (CBLAS_1654).
2. L-Glutamyl-tRNA(Glu) => (S)-4-Amino-5-oxopentanoate. L-Glutamyl-tRNA(Glu) + NADPH + H+ <=> (S)-4-Amino-5-oxopentanoate + tRNA(Glu) + NADP+ (R04109, EC 1.2.1.70). Catalysed by glutamyl-tRNA reductase: hemA (CBLAS_1091).
3. (S)-4-Amino-5-oxopentanoate => 5-Aminolevulinate. 5-Aminolevulinate <=> (S)-4-Amino-5-oxopentanoate (R02272, EC 5.4.3.8). Catalysed by glutamate-1-semialdehyde 2,1-aminomutase: hemL (CBLAS_1230).
4. 5-Aminolevulinate => Porphobilinogen. 2 5-Aminolevulinate <=> Porphobilinogen + 2 H2O (R00036, EC 4.2.1.24). Catalysed by porphobilinogen synthase: hemB (CBLAS_0422).
5. Porphobilinogen => Hydroxymethylbilane. 4 Porphobilinogen + H2O <=> Hydroxymethylbilane + 4 Ammonia (R00084, EC 2.5.1.61). Catalysed by hydroxymethylbilane synthase: hemC (CBLAS_1088).
6. Hydroxymethylbilane => Uroporphyrinogen III. Hydroxymethylbilane <=> Uroporphyrinogen III + H2O (R03165, EC 4.2.1.75). Catalysed by uroporphyrinogen-III synthase: hemD (CBLAS_0518).
7. Uroporphyrinogen III => Coproporphyrinogen III. Uroporphyrinogen III <=> Coproporphyrinogen III + 4 CO2 (R03197, EC 4.1.1.37). Catalysed by uroporphyrinogen decarboxylase: hemE (CBLAS_1469).
8. Coproporphyrinogen III => Protoporphyrinogen IX. Coproporphyrinogen III + 2 S-Adenosyl-L-methionine <=> Protoporphyrinogen IX + 2 CO2 + 2 L-Methionine + 2 5'-Deoxyadenosine (R06895, EC 1.3.98.3). Catalysed by oxygen-independent coproporphyrinogen III oxidase: hemN2 (CBLAS_0425).
9. Protoporphyrinogen IX => Protoporphyrin. Protoporphyrinogen IX + 3 Oxygen <=> Protoporphyrin + 3 Hydrogen peroxide (R03222, EC 1.3.3.4). Catalysed by protoporphyrinogen/coproporphyrinogen III oxidase: hemG (CBLAS_1083).
10. Protoporphyrin => Heme. Protoporphyrin + Fe2+ <=> Heme + 2 H+ (R00310, EC 4.98.1.1). Catalysed by protoporphyrin/coproporphyrin ferrochelatase: hemH (CBLAS_0585).

[Reaction sequence 2]
1. UMP <=> UDP. ATP + UMP <=> ADP + UDP (R00158, EC 2.7.4.22). Catalysed by uridylate kinase: pyrH (CBLAS_1282).
2. UDP <=> UTP. ATP + UDP <=> ADP + UTP (R00156, EC 2.7.4.6). Catalysed by nucleoside-diphosphate kinase: ndk (CBLAS_0238).
3. UTP => CTP. ATP + UTP + Ammonia <=> ADP + Orthophosphate + CTP (R00571, EC 6.3.4.2). Catalysed by CTP synthase: pyrG (CBLAS_0042). Alternatively: ATP + UTP + L-Glutamine + H2O <=> ADP + Orthophosphate + CTP + L-Glutamate (R00573, EC 6.3.4.2). Catalysed by CTP synthase: pyrG.
4. CTP <=> CDP. ATP + CDP <=> ADP + CTP (R00570, EC 2.7.4.6). Catalysed by nucleoside-diphosphate kinase: ndk.

[Reaction sequence 3]
1. Pantothenate => D-4'-Phosphopantothenate. ATP + Pantothenate <=> ADP + D-4'-Phosphopantothenate (R03018, EC 2.7.1.33). Catalysed by type III pantothenate kinase: coaX (CBLAS_0320).
2. D-4'-Phosphopantothenate => (R)-4'-Phosphopantothenoyl-L-cysteine. CTP + D-4'-Phosphopantothenate + L-Cysteine <=> CMP + Diphosphate + (R)-4'-Phosphopantothenoyl-L-cysteine (R04231, EC 6.3.2.5). Catalysed by phosphopantothenoylcysteine decarboxylase / phosphopantothenate---cysteine ligase: dfp (CBLAS_0757).
3. (R)-4'-Phosphopantothenoyl-L-cysteine => Pantetheine 4'-phosphate. (R)-4'-Phosphopantothenoyl-L-cysteine <=> Pantetheine 4'-phosphate + CO2 (R03269, EC 4.1.1.36). Catalysed by phosphopantothenoylcysteine decarboxylase / phosphopantothenate---cysteine ligase: dfp.
4. Pantetheine 4'-phosphate => Dephospho-CoA. ATP + Pantetheine 4'-phosphate <=> Diphosphate + Dephospho-CoA (R03035, EC 2.7.7.3). Catalysed by pantetheine-phosphate adenylyltransferase: coaD (CBLAS_0988).
5. Dephospho-CoA => CoA. ATP + Dephospho-CoA <=> ADP + CoA (R00130, EC 2.7.1.24). Catalysed by dephospho-CoA kinase: coaE (CBLAS_0085).

[Reaction sequence 4]
1. GTP => (8S)-3',8-Cyclo-7,8-dihydroguanosine 5'-triphosphate. GTP + S-Adenosyl-L-methionine + Reduced acceptor <=> (8S)-3',8-Cyclo-7,8-dihydroguanosine 5'-triphosphate + 5'-Deoxyadenosine + L-Methionine + Acceptor (R09394, EC 4.1.99.22). Catalysed by GTP 3',8-cyclase: moaA (CBLAS_0167).
2. (8S)-3',8-Cyclo-7,8-dihydroguanosine 5'-triphosphate => Precursor Z. (8S)-3',8-Cyclo-7,8-dihydroguanosine 5'-triphosphate + H2O <=> Precursor Z + Diphosphate (R11372, EC 4.6.1.17). Catalysed by cyclic pyranopterin monophosphate synthase: moaC (CBLAS_1713).
3. Precursor Z => Molybdopterin. Precursor Z + 2 Thiocarboxy-[sulfur-carrier protein] <=> Molybdopterin + 2 Sulfur-carrier protein (R09395, EC 2.8.1.12). Catalysed by molybdopterin synthase catalytic subunit: moaE (CBLAS_1603).
4. Molybdopterin => Adenylated molybdopterin. ATP + Molybdopterin <=> Diphosphate + Adenylated molybdopterin (R09726, EC 2.7.7.75). Catalysed by molybdopterin adenylyltransferase: mogA (CBLAS_0769).
5. Adenylated molybdopterin => Molybdoenzyme molybdenum cofactor. Adenylated molybdopterin + Molybdate <=> Molybdoenzyme molybdenum cofactor + AMP + H2O (R09735, EC 2.10.1.1). Catalysed by molybdopterin molybdotransferase: moeA1 (CBLAS_0986), moeA2 (CBLAS_1604).

[Reaction sequence 5]
1. IMP => N6-(1,2-Dicarboxyethyl)-AMP. GTP + IMP + L-Aspartate <=> GDP + Orthophosphate + N6-(1,2-Dicarboxyethyl)-AMP (R01135, EC 6.3.4.4). Catalysed by adenylosuccinate synthase: purA (CBLAS_1573).
2. N6-(1,2-Dicarboxyethyl)-AMP => AMP. N6-(1,2-Dicarboxyethyl)-AMP <=> Fumarate + AMP (R01083, EC 4.3.2.2). Catalysed by adenylosuccinate lyase: purB (CBLAS_0053).
3. AMP => ADP. ATP + AMP <=> 2 ADP (R00127, EC 2.7.4.3). Catalysed by adenylate kinase: adk (CBLAS_1269).
4. ADP => ATP. ATP + NDP <=> ADP + Nucleoside triphosphate (R00331, EC 2.7.4.6). Catalysed by nucleoside-diphosphate kinase: ndk.

[Reaction sequence 6 (genes listed for only part of it)]
1. GTP => 2,5-Diamino-6-(5-phospho-D-ribosylamino)pyrimidin-4(3H)-one. GTP + 4 H2O <=> Formate + 2,5-Diamino-6-(5-phospho-D-ribosylamino)pyrimidin-4(3H)-one + 2 Orthophosphate (R00425, EC 3.5.4.25). Catalysed by GTP cyclohydrolase II: ribA (CBLAS_0421); 3,4-dihydroxy 2-butanone 4-phosphate synthase / GTP cyclohydrolase II: ribAB (CBLAS_1066).
2. 2,5-Diamino-6-(5-phospho-D-ribosylamino)pyrimidin-4(3H)-one => 5-Amino-6-(5'-phosphoribosylamino)uracil. 2,5-Diamino-6-(5-phospho-D-ribosylamino)pyrimidin-4(3H)-one + H2O <=> 5-Amino-6-(5'-phosphoribosylamino)uracil + Ammonia (R03459, EC 3.5.4.26). Catalysed by diaminohydroxyphosphoribosylaminopyrimidine deaminase / 5-amino-6-(5-phosphoribosylamino)uracil reductase: ribD (CBLAS_1497).
3. 5-Amino-6-(5'-phosphoribosylamino)uracil => 5-Amino-6-(5'-phospho-D-ribitylamino)uracil. 5-Amino-6-(5'-phospho-D-ribitylamino)uracil + NADP+ <=> 5-Amino-6-(5'-phosphoribosylamino)uracil + NADPH + H+ (R03458, EC 1.1.1.193). Catalysed by diaminohydroxyphosphoribosylaminopyrimidine deaminase / 5-amino-6-(5-phosphoribosylamino)uracil reductase: ribD.
4. 5-Amino-6-(5'-phospho-D-ribitylamino)uracil => 5-Amino-6-(1-D-ribitylamino)uracil. Reaction R07280. No gene is listed for this step.
5. New starting compound: D-Ribulose 5-phosphate => L-3,4-Dihydroxybutan-2-one 4-phosphate. D-Ribulose 5-phosphate <=> L-3,4-Dihydroxybutan-2-one 4-phosphate + Formate (R07281, EC 4.1.99.12). Catalysed by 3,4-dihydroxy 2-butanone 4-phosphate synthase / GTP cyclohydrolase II: ribAB.
6. 5-Amino-6-(1-D-ribitylamino)uracil + L-3,4-Dihydroxybutan-2-one 4-phosphate => 6,7-Dimethyl-8-(D-ribityl)lumazine. 5-Amino-6-(1-D-ribitylamino)uracil + L-3,4-Dihydroxybutan-2-one 4-phosphate <=> 6,7-Dimethyl-8-(D-ribityl)lumazine + 2 H2O + Orthophosphate (R04457, EC 2.5.1.78). Catalysed by 6,7-dimethyl-8-ribityllumazine synthase: ribH (CBLAS_0346).
7. 6,7-Dimethyl-8-(D-ribityl)lumazine => Riboflavin. 2 6,7-Dimethyl-8-(D-ribityl)lumazine <=> Riboflavin + 5-Amino-6-(1-D-ribitylamino)uracil (R00066, EC 2.5.1.9). Catalysed by riboflavin synthase: ribE (CBLAS_0408).
8. Riboflavin => FMN. ATP + Riboflavin <=> ADP + FMN (R00549, EC 2.7.1.26). Catalysed by riboflavin kinase / FMN adenylyltransferase: ribF (CBLAS_0658).
9. FMN => FAD. ATP + FMN <=> Diphosphate + FAD (R00161, EC 2.7.7.2). Catalysed by riboflavin kinase / FMN adenylyltransferase: ribF.

[Reaction sequence 7 (genes listed for only part of it)]
1. L-Glutamyl-tRNA(Glu) => (S)-4-Amino-5-oxopentanoate. Reaction R04109 (hemA), as in step 2 of reaction sequence 1.
2. (S)-4-Amino-5-oxopentanoate => 5-Aminolevulinate. Reaction R02272 (hemL), as in step 3 of reaction sequence 1.
3. 5-Aminolevulinate => Porphobilinogen. Reaction R00036 (hemB), as in step 4 of reaction sequence 1.
4. Porphobilinogen => Hydroxymethylbilane. Reaction R00084 (hemC), as in step 5 of reaction sequence 1.
5. Hydroxymethylbilane => Uroporphyrinogen III. Reaction R03165 (hemD), as in step 6 of reaction sequence 1.
6. Uroporphyrinogen III => Coproporphyrinogen III. Reaction R03197 (hemE), as in step 7 of reaction sequence 1.
7. Coproporphyrinogen III => Coproporphyrin III. Coproporphyrinogen III + 3 Oxygen <=> Coproporphyrin III + 3 Hydrogen peroxide (R04178, EC 1.3.3.15). Catalysed by protoporphyrinogen/coproporphyrinogen III oxidase: hemG.
8. Coproporphyrin III => Fe-coproporphyrin III. Fe-coproporphyrin III + 2 H+ <=> Coproporphyrin III + Fe2+ (R11329, EC 4.99.1.9). Catalysed by protoporphyrin/coproporphyrin ferrochelatase: hemH.
9. Fe-coproporphyrin III => Heme. Reaction R11522. No gene is listed for this step.

[Reaction sequence 8 (genes listed for only part of it)]
1. Sulfur-carrier protein => Adenylyl-[sulfur-carrier protein]. Sulfur-carrier protein + ATP <=> Adenylyl-[sulfur-carrier protein] + Diphosphate (R07459, EC 2.7.7.73). Catalysed by sulfur carrier protein ThiS adenylyltransferase: thiF (CBLAS_1323).
2. Adenylyl-[sulfur-carrier protein] => Thiocarboxy-[sulfur-carrier protein]. Reaction R07461. No gene is listed for this step.
3. New starting compound: L-Tyrosine => Iminoglycine. L-Tyrosine + S-Adenosyl-L-methionine + Reduced acceptor <=> Iminoglycine + 4-Cresol + 5'-Deoxyadenosine + L-Methionine + Acceptor (R10246, EC 4.1.99.19). Catalysed by 2-iminoacetate synthase: thiH (CBLAS_1321).
4. 1-Deoxy-D-xylulose 5-phosphate + Iminoglycine + Thiocarboxy-[sulfur-carrier protein] => 2-[(2R,5Z)-2-Carboxy-4-methylthiazol-5(2H)-ylidene]ethyl phosphate. 1-Deoxy-D-xylulose 5-phosphate + Iminoglycine + Thiocarboxy-[sulfur-carrier protein] <=> 2-[(2R,5Z)-2-Carboxy-4-methylthiazol-5(2H)-ylidene]ethyl phosphate + Sulfur-carrier protein + 2 H2O (R10247, EC 2.8.1.10). Catalysed by thiazole synthase: thiG (CBLAS_1322).
5. 2-[(2R,5Z)-2-Carboxy-4-methylthiazol-5(2H)-ylidene]ethyl phosphate => 2-(2-Carboxy-4-methylthiazol-5-yl)ethyl phosphate. Reaction R09977. No gene is listed for this step.
6. New starting compound: Aminoimidazole ribotide => 4-Amino-2-methyl-5-(phosphooxymethyl)pyrimidine. Aminoimidazole ribotide + S-Adenosyl-L-methionine <=> 4-Amino-2-methyl-5-(phosphooxymethyl)pyrimidine + 5'-Deoxyadenosine + L-Methionine + Formate + CO (R03472, EC 4.1.99.17). Catalysed by phosphomethylpyrimidine synthase: thiC (CBLAS_1622).
7. 4-Amino-2-methyl-5-(phosphooxymethyl)pyrimidine => 4-Amino-5-hydroxymethyl-2-methylpyrimidine diphosphate. ATP + 4-Amino-2-methyl-5-(phosphooxymethyl)pyrimidine <=> ADP + 4-Amino-5-hydroxymethyl-2-methylpyrimidine diphosphate (R04509, EC 2.7.4.7). Catalysed by hydroxymethylpyrimidine/phosphomethylpyrimidine kinase: CBLAS_1183, thiD (CBLAS_1686).
8. 4-Amino-5-hydroxymethyl-2-methylpyrimidine diphosphate + 2-(2-Carboxy-4-methylthiazol-5-yl)ethyl phosphate => Thiamin monophosphate. 4-Amino-5-hydroxymethyl-2-methylpyrimidine diphosphate + 2-(2-Carboxy-4-methylthiazol-5-yl)ethyl phosphate <=> Thiamin monophosphate + Diphosphate + CO2 (R10712, EC 2.5.1.3). Catalysed by thiamine-phosphate pyrophosphorylase: thiE (CBLAS_0387), CBLAS_1320.
9. Thiamin monophosphate => Thiamin diphosphate. ATP + Thiamin monophosphate <=> ADP + Thiamin diphosphate (R00617, EC 2.7.4.16). Catalysed by thiamine-monophosphate kinase: thiL (CBLAS_1085).

[Reaction sequence 9]
1. L-Glutamine => Carbamoyl phosphate. 2 ATP + L-Glutamine + HCO3- + H2O <=> 2 ADP + Orthophosphate + L-Glutamate + Carbamoyl phosphate (R00575, EC 6.3.5.5). Catalysed by carbamoyl-phosphate synthase large subunit: carB (CBLAS_0204).
2. Carbamoyl phosphate => N-Carbamoyl-L-aspartate. Carbamoyl phosphate + L-Aspartate <=> Orthophosphate + N-Carbamoyl-L-aspartate (R01397, EC 2.1.3.2). Catalysed by aspartate carbamoyltransferase catalytic subunit: pyrB (CBLAS_1465).
3. N-Carbamoyl-L-aspartate => (S)-Dihydroorotate. (S)-Dihydroorotate + H2O <=> N-Carbamoyl-L-aspartate (R01993, EC 3.5.2.3). Catalysed by dihydroorotase: pyrC2 (CBLAS_1464).
4. (S)-Dihydroorotate => Orotate. (S)-Dihydroorotate + NAD+ <=> Orotate + H+ + NADH (R01869, EC 1.3.1.14). Catalysed by dihydroorotate dehydrogenase electron transfer subunit: pyrK (CBLAS_1200); dihydroorotate dehydrogenase (NAD+) catalytic subunit: pyrDb (CBLAS_1201).
5. Orotate + 5-Phospho-alpha-D-ribose 1-diphosphate => Orotidine 5'-phosphate. Orotidine 5'-phosphate + Diphosphate <=> Orotate + 5-Phospho-alpha-D-ribose 1-diphosphate (R01870, EC 2.4.2.10). Catalysed by orotate phosphoribosyltransferase: pyrE (CBLAS_1203).
6. Orotidine 5'-phosphate => UMP. Orotidine 5'-phosphate <=> UMP + CO2 (R00965, EC 4.1.1.23). Catalysed by orotidine-5'-phosphate decarboxylase: pyrF (CBLAS_1202).

[Reaction sequence 10 (genes listed for only part of it)]
1. Malonyl-[acyl-carrier protein] => Malonyl-[acp] methyl ester. Reaction R09543. No gene is listed for this step.
2. Malonyl-[acp] methyl ester => 3-Ketoglutaryl-[acp] methyl ester. Malonyl-[acp] methyl ester + Malonyl-[acyl-carrier protein] <=> 3-Ketoglutaryl-[acp] methyl ester + CO2 + Acyl-carrier protein (R10115, EC 2.3.1.179). Catalysed by 3-oxoacyl-[acyl-carrier-protein] synthase II: fabF (CBLAS_0275).
3. 3-Ketoglutaryl-[acp] methyl ester => 3-Hydroxyglutaryl-[acp] methyl ester. 3-Ketoglutaryl-[acp] methyl ester + NADPH + H+ <=> 3-Hydroxyglutaryl-[acp] methyl ester + NADP+ (R10116, EC 1.1.1.100). Catalysed by 3-oxoacyl-[acyl-carrier protein] reductase: fabG (CBLAS_0273).
4. 3-Hydroxyglutaryl-[acp] methyl ester => Enoylglutaryl-[acp] methyl ester. 3-Hydroxyglutaryl-[acp] methyl ester <=> Enoylglutaryl-[acp] methyl ester + H2O (R10117, EC 4.2.1.59). Catalysed by 3-hydroxyacyl-[acyl-carrier-protein] dehydratase: fabZ (CBLAS_0199).
5. Enoylglutaryl-[acp] methyl ester => Glutaryl-[acp] methyl ester. Reaction R10118. No gene is listed for this step.
6. Glutaryl-[acp] methyl ester => 3-Ketopimeloyl-[acp] methyl ester. Glutaryl-[acp] methyl ester + Malonyl-[acyl-carrier protein] <=> 3-Ketopimeloyl-[acp] methyl ester + CO2 + Acyl-carrier protein (R10119, EC 2.3.1.179). Catalysed by 3-oxoacyl-[acyl-carrier-protein] synthase II: fabF.
7. 3-Ketopimeloyl-[acp] methyl ester => 3-Hydroxypimeloyl-[acp] methyl ester. 3-Ketopimeloyl-[acp] methyl ester + NADPH + H+ <=> 3-Hydroxypimeloyl-[acp] methyl ester + NADP+ (R10120, EC 1.1.1.100). Catalysed by 3-oxoacyl-[acyl-carrier protein] reductase: fabG.
8. 3-Hydroxypimeloyl-[acp] methyl ester => Enoylpimeloyl-[acp] methyl ester. 3-Hydroxypimeloyl-[acp] methyl ester <=> Enoylpimeloyl-[acp] methyl ester + H2O (R10121, EC 4.2.1.59). Catalysed by 3-hydroxyacyl-[acyl-carrier-protein] dehydratase: fabZ.
9. Enoylpimeloyl-[acp] methyl ester => Pimeloyl-[acyl-carrier protein] methyl ester. Reaction R10122. No gene is listed for this step.
10. Pimeloyl-[acyl-carrier protein] methyl ester => Pimeloyl-[acyl-carrier protein]. Reaction R09725. No gene is listed for this step.

[Reaction sequence 11 (genes listed for only part of it)]
1. Chorismate <=> Isochorismate. Reaction R01717. No gene is listed for this step.
2. Isochorismate => 2-Succinyl-5-enolpyruvyl-6-hydroxy-3-cyclohexene-1-carboxylate. Isochorismate + 2-Oxoglutarate <=> 2-Succinyl-5-enolpyruvyl-6-hydroxy-3-cyclohexene-1-carboxylate + CO2 (R08165, EC 2.2.1.9). Catalysed by 2-succinyl-5-enolpyruvyl-6-hydroxy-3-cyclohexene-1-carboxylate synthase: menD (CBLAS_1098).
3. 2-Succinyl-5-enolpyruvyl-6-hydroxy-3-cyclohexene-1-carboxylate => (1R,6R)-6-Hydroxy-2-succinylcyclohexa-2,4-diene-1-carboxylate. Reaction R08166. No gene is listed for this step.
4. (1R,6R)-6-Hydroxy-2-succinylcyclohexa-2,4-diene-1-carboxylate => 2-Succinylbenzoate. Reaction R04031. No gene is listed for this step.
5. 2-Succinylbenzoate => 2-Succinylbenzoyl-CoA. ATP + 2-Succinylbenzoate + CoA <=> AMP + Diphosphate + 2-Succinylbenzoyl-CoA (R04030, EC 6.2.1.26). Catalysed by o-succinylbenzoate---CoA ligase: menE (CBLAS_1095).
6. 2-Succinylbenzoyl-CoA => 1,4-Dihydroxy-2-naphthoyl-CoA. 2-Succinylbenzoyl-CoA <=> 1,4-Dihydroxy-2-naphthoyl-CoA + H2O (R07263, EC 4.1.3.36). Catalysed by naphthoate synthase: menB (CBLAS_1097).
7. 1,4-Dihydroxy-2-naphthoyl-CoA => 1,4-Dihydroxy-2-naphthoate. Reaction R07262. No gene is listed for this step.
8. 1,4-Dihydroxy-2-naphthoate + all-trans-Polyprenyl diphosphate => Demethylmenaquinol. all-trans-Polyprenyl diphosphate + 1,4-Dihydroxy-2-naphthoate <=> Demethylmenaquinol + Diphosphate + CO2 (R10757, EC 2.5.1.74). Catalysed by 1,4-dihydroxy-2-naphthoate polyprenyltransferase: menA (CBLAS_0542).
9. Demethylmenaquinol => Menaquinol. Demethylmenaquinol + S-Adenosyl-L-methionine <=> Menaquinol + S-Adenosyl-L-homocysteine (R09736, EC 2.1.1.163). Catalysed by demethylmenaquinone methyltransferase / 2-methoxy-6-polyprenyl-1,4-benzoquinol methylase: ubiE (CBLAS_0231).

[Reaction sequence 12 (genes listed for only part of it)]
1. Tetrahydrofolate => 5,10-Methylenetetrahydrofolate. 5,10-Methylenetetrahydrofolate + Glycine + H2O <=> Tetrahydrofolate + L-Serine (R00945, EC 2.1.2.1). Catalysed by glycine hydroxymethyltransferase: glyA (CBLAS_0311).
2. 5,10-Methylenetetrahydrofolate <=> 5,10-Methenyltetrahydrofolate. 5,10-Methylenetetrahydrofolate + NADP+ <=> 5,10-Methenyltetrahydrofolate + NADPH (R01220, EC 1.5.1.5). Catalysed by methylenetetrahydrofolate dehydrogenase (NADP+) / methenyltetrahydrofolate cyclohydrolase: folD (CBLAS_1232).
3. 5,10-Methenyltetrahydrofolate <=> 10-Formyltetrahydrofolate. 5,10-Methenyltetrahydrofolate + H2O <=> 10-Formyltetrahydrofolate + H+ (R01655, EC 3.5.4.9). Catalysed by methylenetetrahydrofolate dehydrogenase (NADP+) / methenyltetrahydrofolate cyclohydrolase: folD.
4. 10-Formyltetrahydrofolate => Tetrahydrofolate. Reaction R00943. No gene is listed for this step.

[Reaction sequence 13 (genes listed for only part of it)]
1. L-Valine <=> 3-Methyl-2-oxobutanoic acid. L-Valine + 2-Oxoglutarate <=> 3-Methyl-2-oxobutanoic acid + L-Glutamate (R01214, EC 2.6.1.42). Catalysed by branched-chain amino acid aminotransferase: ilvE (CBLAS_0192).
2. 3-Methyl-2-oxobutanoic acid => 2-Dehydropantoate. Reaction R01226. No gene is listed for this step.
3. 2-Dehydropantoate => (R)-Pantoate. Reaction R02472. No gene is listed for this step.
4. New starting compound: L-Aspartate => beta-Alanine. L-Aspartate <=> beta-Alanine + CO2 (R00489, EC 4.1.1.11). Catalysed by aspartate 1-decarboxylase: panD (CBLAS_1719).
5. (R)-Pantoate + beta-Alanine => Pantothenate. ATP + (R)-Pantoate + beta-Alanine <=> AMP + Diphosphate + Pantothenate (R02473, EC 6.3.2.1). Catalysed by pantoate--beta-alanine ligase: panC (CBLAS_0305).

[Reaction sequence 14 (genes listed for only part of it)]
1. Pimeloyl-[acyl-carrier protein] => 8-Amino-7-oxononanoate. Reaction R10124. No gene is listed for this step.
2. New starting compound: Pimeloyl-CoA => 8-Amino-7-oxononanoate. Reaction R03210. No gene is listed for this step.
3. 8-Amino-7-oxononanoate => 7,8-Diaminononanoate. S-Adenosyl-L-methionine + 8-Amino-7-oxononanoate <=> S-Adenosyl-4-methylthio-2-oxobutanoate + 7,8-Diaminononanoate (R03231, EC 2.6.1.62). Catalysed by adenosylmethionine---8-amino-7-oxononanoate aminotransferase: bioA (CBLAS_1776).
4. 7,8-Diaminononanoate => Dethiobiotin. ATP + 7,8-Diaminononanoate + CO2 <=> ADP + Orthophosphate + Dethiobiotin (R03182, EC 6.3.3.3). Catalysed by dethiobiotin synthetase: bioD (CBLAS_1773).
5. Dethiobiotin => Biotin. Dethiobiotin + Sulfur donor + 2 S-Adenosyl-L-methionine + 2 e- + 2 H+ <=> Biotin + 2 L-Methionine + 2 5'-Deoxyadenosine (R01078, EC 2.8.1.6). Catalysed by biotin synthase: bioB (CBLAS_0407).

[Further reactions]
2-Methoxy-6-all-trans-polyprenyl-1,4-benzoquinol => 5-Methoxy-2-methyl-3-(all-trans-polyprenyl)benzene-1,4-diol. S-Adenosyl-L-methionine + 2-Methoxy-6-all-trans-polyprenyl-1,4-benzoquinol <=> S-Adenosyl-L-homocysteine + 5-Methoxy-2-methyl-3-(all-trans-polyprenyl)benzene-1,4-diol (R09737, EC 2.1.1.201). Catalysed by demethylmenaquinone methyltransferase / 2-methoxy-6-polyprenyl-1,4-benzoquinol methylase: ubiE.
Nicotinate D-ribonucleotide => Deamino-NAD+. ATP + Nicotinate D-ribonucleotide <=> Diphosphate + Deamino-NAD+ (R03005, EC 2.7.7.18). Catalysed by nicotinate-nucleotide adenylyltransferase: nadD_rsfS (CBLAS_0324).
Deamino-NAD+ => NAD+. ATP + Deamino-NAD+ + Ammonia <=> AMP + Diphosphate + NAD+ (R00189, EC 6.3.1.5). Catalysed by NAD+ synthase: nadE (CBLAS_0683).
7,8-Dihydroneopterin => 6-(Hydroxymethyl)-7,8-dihydropterin. 7,8-Dihydroneopterin <=> Glycolaldehyde + 6-(Hydroxymethyl)-7,8-dihydropterin (R03504, EC 4.1.2.25). Catalysed by 7,8-dihydroneopterin aldolase/epimerase/oxygenase: folB (CBLAS_0243).
6-(Hydroxymethyl)-7,8-dihydropterin => Dihydropteroate. 6-(Hydroxymethyl)-7,8-dihydropterin + 4-Aminobenzoate <=> Dihydropteroate + H2O (R03066, EC 2.5.1.15). Catalysed by dihydropteroate synthase: folP (CBLAS_0654).
6-Hydroxymethyl-7,8-dihydropterin diphosphate => Dihydropteroate. 6-Hydroxymethyl-7,8-dihydropterin diphosphate + 4-Aminobenzoate <=> Diphosphate + Dihydropteroate (R03067, EC 2.5.1.15). Catalysed by dihydropteroate synthase: folP.
Dihydropteroate => Dihydrofolate. ATP + Dihydropteroate + L-Glutamate <=> ADP + Orthophosphate + Dihydrofolate (R02237, EC 6.3.2.12, 6.3.2.17). Catalysed by dihydrofolate synthase / folylpolyglutamate synthase: folC (CBLAS_0615).
D-Glucose 1-phosphate => UDP-glucose. UTP + D-Glucose 1-phosphate <=> Diphosphate + UDP-glucose (R00289, EC 2.7.7.9). Catalysed by UTP--glucose-1-phosphate uridylyltransferase: galU (CBLAS_1315).
UDP-glucose => UDP-glucuronate. UDP-glucose + H2O + 2 NAD+ <=> UDP-glucuronate + 2 NADH + 2 H+ (R00286, EC 1.1.1.22). Catalysed by UDPglucose 6-dehydrogenase: CBLAS_0723.
2-Oxo-3-hydroxy-4-phosphobutanoate <=> O-Phospho-4-hydroxy-L-threonine. O-Phospho-4-hydroxy-L-threonine + 2-Oxoglutarate <=> 2-Oxo-3-hydroxy-4-phosphobutanoate + L-Glutamate (R05085, EC 2.6.1.52). Catalysed by phosphoserine aminotransferase: serC (CBLAS_0233).
Cyclic dehypoxanthine futalosine => 1,4-Dihydroxy-6-naphthoate. Cyclic dehypoxanthine futalosine <=> 1,4-Dihydroxy-6-naphthoate + Glycerone (R08589, EC 4.1.99.29). Catalysed by 5,8-dihydroxy-2-naphthoate synthase: mqnD (CBLAS_1682).
6-Amino-6-deoxyfutalosine => Dehypoxanthine futalosine. 6-Amino-6-deoxyfutalosine + H2O <=> Dehypoxanthine futalosine + Adenine (R10668, EC 3.2.2.30). Catalysed by adenosylhomocysteine/aminodeoxyfutalosine nucleosidase: pfs (CBLAS_1516).
3-Aminopropanal => beta-Alanine. 3-Aminopropanal + NAD+ + H2O <=> beta-Alanine + NADH + H+ (R00904, EC 1.2.1.3). Catalysed by aldehyde dehydrogenase (NAD+): aldB (CBLAS_0428).
8-Amino-7-(carboxyamino)nonanoate => Dethiobiotin. 8-Amino-7-(carboxyamino)nonanoate + ATP <=> Dethiobiotin + ADP + Orthophosphate (R12934, EC 6.3.3.3). Catalysed by dethiobiotin synthetase: bioD.
GTP => 7,8-Dihydroneopterin 3'-triphosphate. GTP + H2O <=> 7,8-Dihydroneopterin 3'-triphosphate + Formate (R00424, EC 3.5.4.16). Catalysed by GTP cyclohydrolase IA: folE (CBLAS_0131); GTP cyclohydrolase I: CBLAS_0560.
7,8-Dihydroneopterin 3'-triphosphate => 6-Pyruvoyltetrahydropterin. 7,8-Dihydroneopterin 3'-triphosphate <=> 6-Pyruvoyltetrahydropterin + Triphosphate (R04286, EC 4.2.3.12). Catalysed by 6-pyruvoyltetrahydropterin/6-carboxytetrahydropterin synthase: queD (CBLAS_0169).
4-Methyl-5-(2-phosphooxyethyl)thiazole + 4-Amino-5-hydroxymethyl-2-methylpyrimidine diphosphate => Thiamin monophosphate. 4-Amino-5-hydroxymethyl-2-methylpyrimidine diphosphate + 4-Methyl-5-(2-phosphooxyethyl)thiazole <=> Diphosphate + Thiamin monophosphate (R03223, EC 2.5.1.3). Catalysed by thiamine-phosphate pyrophosphorylase: thiE, CBLAS_1320.
NAD+ => NADP+. ATP + NAD+ <=> ADP + NADP+ (R00104, EC 2.7.1.23). Catalysed by NAD+ kinase: ppnK (CBLAS_1267).
Tetrahydrofolate <=> THF-L-glutamate. ATP + Tetrahydrofolate + L-Glutamate <=> ADP + Orthophosphate + THF-L-glutamate (R00942, EC 6.3.2.17). Catalysed by dihydrofolate synthase / folylpolyglutamate synthase: folC.
Thiamine => 5-(2-Hydroxyethyl)-4-methylthiazole + 4-Amino-5-hydroxymethyl-2-methylpyrimidine. Thiamine + H2O <=> 4-Amino-5-hydroxymethyl-2-methylpyrimidine + 5-(2-Hydroxyethyl)-4-methylthiazole + H+ (R02133, EC 3.5.99.2). Catalysed by thiaminase (transcriptional activator TenA): tenA (CBLAS_0475).
4-Amino-5-hydroxymethyl-2-methylpyrimidine => 4-Amino-2-methyl-5-(phosphooxymethyl)pyrimidine. ATP + 4-Amino-5-hydroxymethyl-2-methylpyrimidine <=> ADP + 4-Amino-2-methyl-5-(phosphooxymethyl)pyrimidine (R03471, EC 2.7.1.49). Catalysed by hydroxymethylpyrimidine/phosphomethylpyrimidine kinase: CBLAS_1183, thiD.
5-(2-Hydroxyethyl)-4-methylthiazole => 4-Methyl-5-(2-phosphooxyethyl)thiazole. ATP + 5-(2-Hydroxyethyl)-4-methylthiazole <=> ADP + 4-Methyl-5-(2-phosphooxyethyl)thiazole (R04448, EC 2.7.1.50). Catalysed by hydroxyethylthiazole kinase: thiM (CBLAS_1580).
Pyridoxal <=> Pyridoxal phosphate. ATP + Pyridoxal <=> ADP + Pyridoxal phosphate (R00174, EC 2.7.1.35). Catalysed by pyridoxine kinase: CBLAS_1636.
L-Methionine => S-Adenosyl-L-methionine. Orthophosphate + Diphosphate + S-Adenosyl-L-methionine <=> ATP + L-Methionine + H2O (R00177, EC 2.5.1.6). Catalysed by S-adenosylmethionine synthetase: metK (CBLAS_0607).
Nicotinamide => Nicotinate. Nicotinamide + H2O <=> Nicotinate + Ammonia (R01268, EC 3.5.1.19). Catalysed by nicotinamidase/pyrazinamidase: pncA (CBLAS_1687).
Nicotinate => Nicotinate D-ribonucleotide. Nicotinate D-ribonucleotide + Diphosphate + ADP + Orthophosphate <=> Nicotinate + 5-Phospho-alpha-D-ribose 1-diphosphate + ATP + H2O + H+ (R01724, EC 6.3.4.21). Catalysed by nicotinate phosphoribosyltransferase: pncBI (CBLAS_1652).
Pyridoxine <=> Pyridoxine phosphate. ATP + Pyridoxine <=> ADP + Pyridoxine phosphate (R01909, EC 2.7.1.35). Catalysed by pyridoxine kinase: CBLAS_1636.
L-Cysteine => [Enzyme]-S-sulfanylcysteine. [Enzyme]-cysteine + L-Cysteine <=> [Enzyme]-S-sulfanylcysteine + L-Alanine (R07460, EC 2.8.1.7). Catalysed by cysteine desulfurase: iscS (CBLAS_0130).
THF-polyglutamate <=> THF-polyglutamate. ATP + THF-polyglutamate(n) + L-Glutamate <=> ADP + Orthophosphate + THF-polyglutamate(n+1) (R04241, EC 6.3.2.17). Catalysed by dihydrofolate synthase / folylpolyglutamate synthase: folC.

[Other genes on the map]
folK (CBLAS_1492): 6-hydroxymethyl-7,8-dihydropterin pyrophosphokinase [K00950; EC 2.7.6.3]

Name of this pathway: Biosynthesis of cofactors - Campylobacter blaseri
KEGG pathway cbla01240
Class: Pathway map

[Modules complete in this genome]
Adenine ribonucleotide biosynthesis, IMP => ADP,ATP (M00049)
Pyrimidine ribonucleotide biosynthesis, UMP => UDP/UTP,CDP/CTP (M00052)
Coenzyme A biosynthesis, pantothenate => CoA (M00120)
Heme biosynthesis, plants and bacteria, glutamate => heme (M00121)
Molybdenum cofactor biosynthesis, GTP => molybdenum cofactor (M00880)
